Peptidoglycan biosynthesis in Lactiplantibacillus paraplantarum DSM 10667
Subsystem of Lactobacillus paraplantarum DSM 10667 (Tjmoutinho/Lactobacillus), a genome-scale metabolic model of Lactiplantibacillus paraplantarum DSM 10667. It holds 7 reactions and 5 genes.
The model file names no subsystems; reactions are grouped by the subsystem or pathway that their identifiers have in BiGG, VMH, KEGG or MetaCyc, so a group may be only a fragment of its pathway.

- ATP + L-Lysine + UDP-N-acetylmuramoyl-L-alanyl-D-glutamate <-> ADP + Phosphate + H+ + UDP-N-acetylmuramoyl-L-alanyl-D-glutamyl-L-lysine in the cytosol. UDP-N-acetylmuramoyl-L-alanyl-D-glutamate:L-lysine gamma-ligase (ADP-forming) (EC 6.3.2.7), encoded by 1423789_._3_._peg_._478.
- H2O + Bactoprenyl diphosphate -> Phosphate + 2 H+ + Undecaprenylphosphate in the cytosol. Undecaprenyl-diphosphate phosphohydrolase (EC 3.6.1.27), encoded by 1423789_._3_._peg_._965.
- Undecaprenylphosphate + UDPMurAc(oyl-L-Ala-D-gamma-Glu-L-Lys-D-Ala-D-Ala) <-> UMP + MurAc(oyl-L-Ala-D-gamma-Glu-L-Lys-D-Ala-D-Ala)-diphospho- undecaprenol in the cytosol. UDPMurAc(oyl-L-Ala-D-gamma-Glu-L-Lys-D-Ala-D-Ala):undecaprenyl-phosphate phospho-N-acetylmuramoyl-pentapeptide-transferase (EC 2.7.8.13), encoded by 1423789_._3_._peg_._857.
- Undecaprenylphosphate + UDP-N-acetylmuramoyl-L-alanyl-D-glutamyl-6-carboxy-L-lysyl-D-alanyl- D-alanine <-> UMP + Undecaprenyl-diphospho-N-acetylmuramoyl-L-alanyl-D-glutamyl-meso-2-6-diaminopimeloyl-D-alanyl-D-alanine in the cytosol. UDP-N-acetylmuramoyl-L-alanyl-gamma-D-glutamyl-meso-2,6-diaminopimeloyl-D-alanyl-D-alanine:undecaprenyl-phosphate phospho-N-acetylmuramoyl-pentapeptide-transferase (EC 2.7.8.13), encoded by 1423789_._3_._peg_._857.
- UDP-N-acetylglucosamine + Undecaprenyl-diphospho-N-acetylmuramoyl-L-alanyl-D-glutamyl-meso-2-6-diaminopimeloyl-D-alanyl-D-alanine <-> UDP + Undecaprenyl-diphospho-N-acetylmuramoyl--N-acetylglucosamine-L-ala-D-glu-meso-2-6-diaminopimeloyl-D-ala-D-ala in the cytosol. UDP-N-acetyl-D-glucosamine:undecaprenyl-diphospho-N-acetylmuramoyl-L-alanyl-gamma-D-glutamyl-meso-2,6-diaminopimeloyl-D-alanyl-D-alanine 4-beta-N-acetylglucosaminlytransferase (EC 2.4.1.227), encoded by 1423789_._3_._peg_._859.
- UDP-N-acetylglucosamine + MurAc(oyl-L-Ala-D-gamma-Glu-L-Lys-D-Ala-D-Ala)-diphospho- undecaprenol <-> UDP + Undecaprenyl-diphospho-N-acetylmuramoyl-(N-acetylglucosamine)-L-alanyl-gamma-D-glutamyl-L-lysyl-D-alanyl-D-alanine in the cytosol. UDP-N-acetyl-D-glucosamine:N-acetyl-alpha-D-muramyl(oyl-L-Ala-gamma-D-Glu-L-Lys-D-Ala-D-Ala)-diphosphoundecaprenol 4-beta-N-acetylglucosaminlytransferase (EC 2.4.1.227), encoded by 1423789_._3_._peg_._859.
- ATP + NH3 + Undecaprenyl-diphospho-N-acetylmuramoyl-(N-acetylglucosamine)-L-alanyl-gamma-D-glutamyl-L-lysyl-D-alanyl-D-alanine -> ADP + Phosphate + H+ + Undecaprenyl-diphospho-N-acetylmuramoyl-(N-acetylglucosamine)-L-alanyl-D-isoglutaminyl-L-lysyl-D-alanyl-D-alanine in the cytosol. Undecaprenyl-diphospho-N-acetylmuramoyl-(N-acetylglucosamine)-L-alanyl-gamma-D-glutamyl-L-lysyl-D-alanyl-D-alanine:ammonia ligase (ADP-forming) (EC 6.3.5.-), encoded by 1423789_._3_._peg_._468.